Vitamin B6 metabolism in Clostridioides difficile CD196
Subsystem of 645462.3 (emmamglass/PATHGENN), a genome-scale metabolic model of Clostridioides difficile CD196. It holds 10 reactions and 4 genes.
The model file names no subsystems; reactions are grouped by the subsystem or pathway that their identifiers have in BiGG, VMH, KEGG or MetaCyc, so a group may be only a fragment of its pathway.
The model names genes by KEGG entries, such as cdc:CD196_1982. These are probably homologs, not this organism's own genes.

1. O-Phospho-4-hydroxy-L-threonine phospho-lyase (adding water) (rxn03446_c), EC 4.2.3.1
   4-(Phosphonooxy)-threonine + H2O => 4-Hydroxy-L-threonine + Phosphate  (cytosol)
   Genes: cdc:CD196_1982

2. Pyridoxine:oxygen oxidoreductase (deaminating) (rxn01252_c), EC 1.1.3.12, 1.4.3.5
   Pyridoxol + O2 => Pyridoxal + H2O2  (cytosol)
   Genes: metz:METMT2_0748

3. Rxnbwi-11.D (rxn38691_c), EC 2.7.1.35
   ATP + Pyridoxal <=> ADP + Pyridoxal phosphate + H+  (cytosol)
   Genes: cdf:CD630_13530

4. Pyridoxamine:oxygen oxidoreductase (deaminating) (rxn01251_c), EC 1.4.3.5
   PM + H2O + O2 => NH3 + H2O2 + Pyridoxal  (cytosol)
   Genes: metz:METMT2_0748

5. NAD-dependent threonine 4-phosphate dehydrogenase (rxn03951_c), EC 1.1.1.262
   NAD + 4-(Phosphonooxy)-threonine <=> 2-Amino-3-oxo-4-phosphonooxybutyrate + NADH + H+  (cytosol)
   Genes: rhj:HZY79_12550

6. rxn05116 (rxn05116_c)
   H+ + 2-Amino-3-oxo-4-phosphonooxybutyrate => 3-Amino-2-oxopropyl phosphate + CO2  (cytosol)
   Genes: rhj:HZY79_12550

7. 2.7.1.35 (Plastidal) (rxn38692_c), EC 2.7.1.-
   ATP + Pyridoxol <=> ADP + H+ + Pyridoxine phosphate  (cytosol)
   Genes: cdf:CD630_13530

8. 1.4.3.5 (Plastidal) (rxn38693_c)
   Pyridoxine phosphate + O2 => Pyridoxal phosphate + H2O2  (cytosol)
   Genes: metz:METMT2_0748

9. 2.7.1.35 (Plastidal) (rxn38694_c)
   ATP + PM <=> ADP + H+ + Pyridoxamine phosphate  (cytosol)
   Genes: cdf:CD630_13530

10. 1.4.3.5 (Plastidal) (rxn31960_c)
   Pyridoxamine phosphate + H2O + O2 => NH3 + Pyridoxal phosphate + H2O2  (cytosol)
   Genes: metz:METMT2_0748

Genes: cdc:CD196_1982, metz:METMT2_0748, rhj:HZY79_12550, cdf:CD630_13530